One subsystem of Lactobacillus rhamnosus strain 906_LRHA (Tjmoutinho/Lactobacillus), a genome-scale metabolic model of Lacticaseibacillus rhamnosus: 7 reactions and 9 genes.
The model file names no subsystems; reactions are grouped by the subsystem or pathway that their identifiers have in BiGG, VMH, KEGG or MetaCyc, so a group may be only a fragment of its pathway.

1. ATP:thiamine diphosphotransferase, EC 2.7.6.2
   ATP + Thiamin <=> AMP + TPP + H+  (cytosol)
   Genes: 47715__SBML_DOTrSBML_DOT__peg_._1035

2. ATP:thiamin-phosphate phosphotransferase, EC 2.7.4.16
   ATP + H+ + Thiamine phosphate <=> ADP + TPP  (cytosol)
   Genes: 47715__SBML_DOTrSBML_DOT__peg_._424

3. Thiamin hydrolase, EC 3.5.99.2
   H2O + Thiamin => H+ + Toxopyrimidine + 4-Methyl-5--2-hydroxyethyl-thiazole  (cytosol)
   Genes: 47715__SBML_DOTrSBML_DOT__peg_._2842 or 47715__SBML_DOTrSBML_DOT__peg_._1639

4. ATP:4-amino-5-hydroxymethyl-2-methylpyrimidine 5-phosphotransferase, EC 2.7.1.49
   ATP + Toxopyrimidine <=> ADP + H+ + 4-Amino-5-phosphomethyl-2-methylpyrimidine  (cytosol)
   Genes: 47715__SBML_DOTrSBML_DOT__peg_._2837 or 47715__SBML_DOTrSBML_DOT__peg_._686

5. ATP:4-amino-2-methyl-5-phosphomethylpyrimidine phosphotransferase, EC 2.7.4.7
   ATP + H+ + 4-Amino-5-phosphomethyl-2-methylpyrimidine <=> ADP + 4-Amino-2-methyl-5-diphosphomethylpyrimidine  (cytosol)
   Genes: 47715__SBML_DOTrSBML_DOT__peg_._2837 or 47715__SBML_DOTrSBML_DOT__peg_._686

6. 2-methyl-4-amino-5-hydroxymethylpyrimidine-diphosphate:4-methyl-5-(2-phosphoethyl)-thiazole 2-methyl-4-aminopyridine-5-methenyltransferase, EC 2.5.1.3
   4-Methyl-5--2-phosphoethyl-thiazole + 4-Amino-2-methyl-5-diphosphomethylpyrimidine <=> PPi + Thiamine phosphate  (cytosol)
   Genes: 47715__SBML_DOTrSBML_DOT__peg_._2838

7. ATP:4-methyl-5-(2-hydroxyethyl)-thiazole 2-phosphotransferase, EC 2.7.1.50
   ATP + 4-Methyl-5--2-hydroxyethyl-thiazole <=> ADP + H+ + 4-Methyl-5--2-phosphoethyl-thiazole  (cytosol)
   Genes: 47715__SBML_DOTrSBML_DOT__peg_._2839 or 47715__SBML_DOTrSBML_DOT__peg_._2840

Subsystem: Thiamine metabolism